AGORA2 Enterococcus faecium E3346: Valine, leucine, and isoleucine metabolism
Organism: Enterococcus faecium E3346
7 reactions and 4 genes.

1. pyruvatethiamin diphosphate acetaldehydetransferase, EC 2.2.1.6
   H+ + Pyruvate + Thiamine diphosphate => CO2 + Hydroxy ethyl Thiamin diphosphate  (cytosol)
   Genes: OKQ_RS09705 or (OKQ_RS07075 and OKQ_RS07080)

2. Isoleucine Transaminase, EC 2.6.1.42
   2-Oxoglutarate + L-isoleucine <=> 3-methyl-2-oxopentanoate + L-glutamate  (cytosol)
   Genes: 1138925.3.260_18.peg

3. 2-oxoisovalerate dehydrogenase (acylating; 3-methyl-2-oxopentanoate), EC 1.2.1.25
   3-methyl-2-oxopentanoate + CoA + NAD+ => 2-methylbutanoyl-CoA(4-) + CO2 + NADH  (cytosol)

4. Leucine Transaminase, EC 2.6.1.42, 2.6.1.6, 2.6.1.67
   2-Oxoglutarate + L-leucine <=> 4-methyl-2-oxopentanoate + L-glutamate  (cytosol)
   Genes: 1138925.3.260_18.peg

5. 2-oxoisovalerate dehydrogenase (acylating; 4-methyl-2-oxopentaoate), EC 1.2.1.25
   4-methyl-2-oxopentanoate + CoA + NAD+ <=> CO2 + Isovaleryl-CoA + NADH  (cytosol)

6. Valine Transaminase, EC 2.6.1.42, 2.6.1.6
   2-Oxoglutarate + L-valine <=> 3-methyl-2-oxobutanoate + L-glutamate  (cytosol)
   Genes: 1138925.3.260_18.peg

7. Lipoamide synthase, EC 1.2.4.1
   S-Acetyldihydrolipoamide + Thiamine diphosphate => Hydroxy ethyl Thiamin diphosphate + lipoamide  (cytosol)
   Genes: OKQ_RS07080 and OKQ_RS07075

Genes: OKQ_RS09705, OKQ_RS07075, OKQ_RS07080, 1138925.3.260_18.peg